A KEGG organism pathway
Organism: Roseobacter litoralis (Prokaryotes > Bacteria > Alphaproteobacteria > Roseobacter) (part 1 of 2)
Projected from a reference pathway through KEGG orthologs, so not all of it need apply to this organism.

## Reaction sequence 1
1) Uroporphyrinogen III => Precorrin 2. 2 S-Adenosyl-L-methionine + Uroporphyrinogen III <=> 2 S-Adenosyl-L-homocysteine + Precorrin 2 (R03194, EC 2.1.1.107). Catalysed by uroporphyrin-III C-methyltransferase / precorrin-2 dehydrogenase / sirohydrochlorin ferrochelatase: cysG1 (RLO149_c014640), cysG2 (RLO149_c039810); uroporphyrin-III C-methyltransferase: RLO149_c006270, nirE (RLO149_c031370).
2) Precorrin 2 => Precorrin 3A. S-Adenosyl-L-methionine + Precorrin 2 <=> S-Adenosyl-L-homocysteine + Precorrin 3A + H+ (R03948, EC 2.1.1.130). Catalysed by precorrin-2/cobalt-factor-2 C20-methyltransferase: cobI (RLO149_c006200).
3) Precorrin 3A => Precorrin 3B. Precorrin 3A + Oxygen + NADH + H+ <=> Precorrin 3B + NAD+ + H2O (R05217, EC 1.14.13.83). Catalysed by precorrin-3B synthase: cobG (RLO149_c006180).
4) Precorrin 3B => Precorrin 4. S-Adenosyl-L-methionine + Precorrin 3B <=> S-Adenosyl-L-homocysteine + Precorrin 4 (R05180, EC 2.1.1.131). Catalysed by precorrin-3B C17-methyltransferase / cobalt-factor III methyltransferase: cobJ (RLO149_c006210).
5) Precorrin 4 => Precorrin 5. S-Adenosyl-L-methionine + Precorrin 4 <=> S-Adenosyl-L-homocysteine + Precorrin 5 (R05181, EC 2.1.1.133). Catalysed by precorrin-4/cobalt-precorrin-4 C11-methyltransferase: cobM (RLO149_c006250).
6) Precorrin 5 => Precorrin 6X. Precorrin 6X + Acetate + S-Adenosyl-L-homocysteine <=> Precorrin 5 + S-Adenosyl-L-methionine + H2O (R05219, EC 2.1.1.152). Catalysed by precorrin-6A synthase: cobF (RLO149_c006280).
7) Precorrin 6X => Precorrin 6Y. Precorrin 6Y + NADP+ <=> Precorrin 6X + NADPH + H+ (R05150, EC 1.3.1.54). Catalysed by precorrin-6A/cobalt-precorrin-6A reductase: cobK (RLO149_c006220), RLO149_c024040.
8) Precorrin 6Y => Precorrin 8X. 2 S-Adenosyl-L-methionine + Precorrin 6Y <=> 2 S-Adenosyl-L-homocysteine + Precorrin 8X + CO2 (R05149, EC 2.1.1.132). Catalysed by precorrin-6B C5,15-methyltransferase / cobalt-precorrin-6B C5,C15-methyltransferase: cobL (RLO149_c006230).
9) Precorrin 8X <=> Hydrogenobyrinate (R05177, EC 5.4.99.61). Catalysed by precorrin-8X/cobalt-precorrin-8 methylmutase: cobH (RLO149_c006190).
10) Hydrogenobyrinate => Hydrogenobyrinate a,c diamide. Hydrogenobyrinate + 2 L-Glutamine + 2 ATP + 2 H2O <=> Hydrogenobyrinate a,c diamide + 2 Orthophosphate + 2 L-Glutamate + 2 ADP (R05224, EC 6.3.5.9). Catalysed by cobyrinic acid a,c-diamide synthase: cobB (RLO149_c006260).
11) Hydrogenobyrinate a,c diamide => Cob(II)yrinate a,c diamide. Hydrogenobyrinate a,c diamide + Cobalt ion + ATP + H2O <=> Cob(II)yrinate a,c diamide + Orthophosphate + ADP + H+ (R05227, EC 6.6.1.2). Catalysed by cobaltochelatase CobN: cobN (RLO149_c006170); cobaltochelatase CobS: RLO149_c025550; cobaltochelatase CobT: RLO149_c025570.

## Reaction sequence 2
1) UMP <=> UDP. ATP + UMP <=> ADP + UDP (R00158, EC 2.7.4.22). Catalysed by uridylate kinase: pyrH (RLO149_c019710).
2) UDP <=> UTP. ATP + UDP <=> ADP + UTP (R00156, EC 2.7.4.6). Catalysed by nucleoside-diphosphate kinase: ndk (RLO149_c023400).
3) UTP => CTP. ATP + UTP + Ammonia <=> ADP + Orthophosphate + CTP (R00571, EC 6.3.4.2). Catalysed by CTP synthase: pyrG (RLO149_c010010). Alternatively: ATP + UTP + L-Glutamine + H2O <=> ADP + Orthophosphate + CTP + L-Glutamate (R00573, EC 6.3.4.2). Catalysed by CTP synthase: pyrG.
4) CTP <=> CDP. ATP + CDP <=> ADP + CTP (R00570, EC 2.7.4.6). Catalysed by nucleoside-diphosphate kinase: ndk.

## Reaction sequence 3
1) Pantothenate => D-4'-Phosphopantothenate. ATP + Pantothenate <=> ADP + D-4'-Phosphopantothenate (R03018, EC 2.7.1.33). Catalysed by type III pantothenate kinase: coaX (RLO149_c024850).
2) D-4'-Phosphopantothenate => (R)-4'-Phosphopantothenoyl-L-cysteine. CTP + D-4'-Phosphopantothenate + L-Cysteine <=> CMP + Diphosphate + (R)-4'-Phosphopantothenoyl-L-cysteine (R04231, EC 6.3.2.5). Catalysed by phosphopantothenoylcysteine decarboxylase / phosphopantothenate---cysteine ligase: coaBC (RLO149_c035800).
3) (R)-4'-Phosphopantothenoyl-L-cysteine => Pantetheine 4'-phosphate. (R)-4'-Phosphopantothenoyl-L-cysteine <=> Pantetheine 4'-phosphate + CO2 (R03269, EC 4.1.1.36). Catalysed by phosphopantothenoylcysteine decarboxylase / phosphopantothenate---cysteine ligase: coaBC.
4) Pantetheine 4'-phosphate => Dephospho-CoA. ATP + Pantetheine 4'-phosphate <=> Diphosphate + Dephospho-CoA (R03035, EC 2.7.7.3). Catalysed by pantetheine-phosphate adenylyltransferase: coaD (RLO149_c014430).
5) Dephospho-CoA => CoA. ATP + Dephospho-CoA <=> ADP + CoA (R00130, EC 2.7.1.24). Catalysed by dephospho-CoA kinase: coaE (RLO149_c041630).

## Reaction sequence 4
1) GTP => (8S)-3',8-Cyclo-7,8-dihydroguanosine 5'-triphosphate. GTP + S-Adenosyl-L-methionine + Reduced acceptor <=> (8S)-3',8-Cyclo-7,8-dihydroguanosine 5'-triphosphate + 5'-Deoxyadenosine + L-Methionine + Acceptor (R09394, EC 4.1.99.22). Catalysed by GTP 3',8-cyclase: moaA (RLO149_c025240).
2) (8S)-3',8-Cyclo-7,8-dihydroguanosine 5'-triphosphate => Precursor Z. (8S)-3',8-Cyclo-7,8-dihydroguanosine 5'-triphosphate + H2O <=> Precursor Z + Diphosphate (R11372, EC 4.6.1.17). Catalysed by cyclic pyranopterin monophosphate synthase: moaC (RLO149_c024340).
3) Precursor Z => Molybdopterin. Precursor Z + 2 Thiocarboxy-[sulfur-carrier protein] <=> Molybdopterin + 2 Sulfur-carrier protein (R09395, EC 2.8.1.12). Catalysed by molybdopterin synthase catalytic subunit: moaE (RLO149_c003870).
4) Molybdopterin => Adenylated molybdopterin. ATP + Molybdopterin <=> Diphosphate + Adenylated molybdopterin (R09726, EC 2.7.7.75). Catalysed by molybdopterin adenylyltransferase: moaB (RLO149_c027810).
5) Adenylated molybdopterin => Molybdoenzyme molybdenum cofactor. Adenylated molybdopterin + Molybdate <=> Molybdoenzyme molybdenum cofactor + AMP + H2O (R09735, EC 2.10.1.1). Catalysed by molybdopterin molybdotransferase: moeA2 (RLO149_c024350), moeA1 (RLO149_c027650).

## Reaction sequence 5
1) IMP => N6-(1,2-Dicarboxyethyl)-AMP. GTP + IMP + L-Aspartate <=> GDP + Orthophosphate + N6-(1,2-Dicarboxyethyl)-AMP (R01135, EC 6.3.4.4). Catalysed by adenylosuccinate synthase: purA (RLO149_c010070).
2) N6-(1,2-Dicarboxyethyl)-AMP => AMP. N6-(1,2-Dicarboxyethyl)-AMP <=> Fumarate + AMP (R01083, EC 4.3.2.2). Catalysed by adenylosuccinate lyase: purB (RLO149_c019950).
3) AMP => ADP. ATP + AMP <=> 2 ADP (R00127, EC 2.7.4.3). Catalysed by adenylate kinase: adk2 (RLO149_c003110), adk1 (RLO149_c033500).
4) ADP => ATP. ATP + NDP <=> ADP + Nucleoside triphosphate (R00331, EC 2.7.4.6). Catalysed by nucleoside-diphosphate kinase: ndk.

## Reaction sequence 6
1) Tetrahydrofolate => 5,10-Methylenetetrahydrofolate. 5,10-Methylenetetrahydrofolate + Glycine + H2O <=> Tetrahydrofolate + L-Serine (R00945, EC 2.1.2.1). Catalysed by glycine hydroxymethyltransferase: glyA1 (RLO149_c004470), glyA2 (RLO149_c036790).
2) 5,10-Methylenetetrahydrofolate <=> 5,10-Methenyltetrahydrofolate. 5,10-Methylenetetrahydrofolate + NADP+ <=> 5,10-Methenyltetrahydrofolate + NADPH (R01220, EC 1.5.1.5). Catalysed by methylenetetrahydrofolate dehydrogenase (NADP+) / methenyltetrahydrofolate cyclohydrolase: folD (RLO149_c012480).
3) 5,10-Methenyltetrahydrofolate <=> 10-Formyltetrahydrofolate. 5,10-Methenyltetrahydrofolate + H2O <=> 10-Formyltetrahydrofolate + H+ (R01655, EC 3.5.4.9). Catalysed by methylenetetrahydrofolate dehydrogenase (NADP+) / methenyltetrahydrofolate cyclohydrolase: folD.
4) 10-Formyltetrahydrofolate => Tetrahydrofolate. Tetrahydrofolate + Formate + ATP <=> ADP + Orthophosphate + 10-Formyltetrahydrofolate (R00943, EC 6.3.4.3). Catalysed by formate--tetrahydrofolate ligase: fhs (RLO149_c012460).

## Reaction sequence 7
1) Octanoyl-[acp] => [Lipoyl-carrier protein E2]-N6-octanoyl-L-lysine. Octanoyl-[acp] + Lipoyl-carrier protein E2 <=> [Lipoyl-carrier protein E2]-N6-octanoyl-L-lysine + Acyl-carrier protein (R12427, EC 2.3.1.181). Catalysed by lipoyl(octanoyl) transferase: lipB (RLO149_c010650).
2) [Lipoyl-carrier protein E2]-N6-octanoyl-L-lysine => Enzyme N6-(dihydrolipoyl)lysine. [Lipoyl-carrier protein E2]-N6-octanoyl-L-lysine + [Fe-S] cluster scaffold protein carrying a [4Fe-4S]2+ cluster + 2 S-Adenosyl-L-methionine + 2 Reduced [2Fe-2S] ferredoxin + 8 H+ <=> Enzyme N6-(dihydrolipoyl)lysine + [Fe-S] cluster scaffold protein + 2 Hydrogen sulfide + 4 Fe2+ + 2 L-Methionine + 2 5'-Deoxyadenosine + 2 Oxidized [2Fe-2S] ferredoxin (R12423, EC 2.8.1.8). Catalysed by lipoyl synthase: lipA (RLO149_c017830).
3) From the substrate of step 1: Octanoyl-[acp] => [Glycine cleavage system H]-N6-octanoyl-L-lysine. Octanoyl-[acp] + Glycine cleavage system H <=> [Glycine cleavage system H]-N6-octanoyl-L-lysine + Acyl-carrier protein (R12428, EC 2.3.1.181). Catalysed by lipoyl(octanoyl) transferase: lipB.
4) [Glycine cleavage system H]-N6-octanoyl-L-lysine => Dihydrolipoylprotein. [Glycine cleavage system H]-N6-octanoyl-L-lysine + [Fe-S] cluster scaffold protein carrying a [4Fe-4S]2+ cluster + 2 S-Adenosyl-L-methionine + 2 Reduced [2Fe-2S] ferredoxin + 8 H+ <=> Dihydrolipoylprotein + [Fe-S] cluster scaffold protein + 2 Hydrogen sulfide + 4 Fe2+ + 2 L-Methionine + 2 5'-Deoxyadenosine + 2 Oxidized [2Fe-2S] ferredoxin (R12424, EC 2.8.1.8). Catalysed by lipoyl synthase: lipA.

## Reaction sequence 8
1) L-Glutamate => gamma-L-Glutamyl-L-cysteine. ATP + L-Glutamate + L-Cysteine <=> ADP + Orthophosphate + gamma-L-Glutamyl-L-cysteine (R00894, EC 6.3.2.2). Catalysed by glutamate---cysteine ligase: RLO149_c003940.
2) gamma-L-Glutamyl-L-cysteine => Glutathione. ATP + gamma-L-Glutamyl-L-cysteine + Glycine <=> ADP + Orthophosphate + Glutathione (R00497, EC 6.3.2.3). Catalysed by glutathione synthase: gshB (RLO149_c035870).

## Reaction sequence 9 (genes listed for only part of it)
1) Uroporphyrinogen III => Precorrin 2. Reaction R03194 (cysG1, cysG2, RLO149_c006270, nirE), as in step 1 of reaction sequence 1.
2) Precorrin 2 => Sirohydrochlorin. Precorrin 2 + NAD+ <=> Sirohydrochlorin + NADH + H+ (R03947, EC 1.3.1.76). Catalysed by uroporphyrin-III C-methyltransferase / precorrin-2 dehydrogenase / sirohydrochlorin ferrochelatase: cysG1, cysG2.
3) Sirohydrochlorin => Cobalt-sirohydrochlorin. Sirohydrochlorin + Cobalt ion <=> Cobalt-sirohydrochlorin + 2 H+ (R05807, EC 4.99.1.3). Catalysed by sirohydrochlorin cobaltochelatase: RLO149_c031290.
4) Cobalt-sirohydrochlorin => Cobalt-factor III. Cobalt-sirohydrochlorin + S-Adenosyl-L-methionine <=> Cobalt-factor III + S-Adenosyl-L-homocysteine (R05808, EC 2.1.1.151). Catalysed by precorrin-2/cobalt-factor-2 C20-methyltransferase: cobI.
5) Cobalt-factor III => Cobalt-precorrin 4. S-Adenosyl-L-methionine + Cobalt-factor III + Reduced acceptor <=> S-Adenosyl-L-homocysteine + Cobalt-precorrin 4 + Acceptor (R11580, EC 2.1.1.272). Catalysed by precorrin-3B C17-methyltransferase / cobalt-factor III methyltransferase: cobJ.
6) Cobalt-precorrin 4 => Cobalt-precorrin 5A. Cobalt-precorrin 4 + S-Adenosyl-L-methionine <=> Cobalt-precorrin 5A + S-Adenosyl-L-homocysteine (R05810, EC 2.1.1.271). Catalysed by precorrin-4/cobalt-precorrin-4 C11-methyltransferase: cobM.
7) Cobalt-precorrin 5A => Cobalt-precorrin 5B. Cobalt-precorrin 5A + H2O <=> Cobalt-precorrin 5B + Acetaldehyde (R07772, EC 3.7.1.12). Catalysed by cobalt-precorrin 5A hydrolase: cobE (RLO149_c006240).
8) Cobalt-precorrin 5B => Cobalt-precorrin 6. Reaction R07773. No gene is listed for this step.
9) Cobalt-precorrin 6 => Cobalt-dihydro-precorrin 6. Cobalt-precorrin 6 + NADH + H+ <=> Cobalt-dihydro-precorrin 6 + NAD+ (R05812, EC 1.3.1.106). Catalysed by precorrin-6A/cobalt-precorrin-6A reductase: cobK, RLO149_c024040.
10) Cobalt-dihydro-precorrin 6 => Cobalt-precorrin 7. Cobalt-dihydro-precorrin 6 + S-Adenosyl-L-methionine <=> Cobalt-precorrin 7 + S-Adenosyl-L-homocysteine + CO2 (R07774, EC 2.1.1.196). Catalysed by precorrin-6B C5,15-methyltransferase / cobalt-precorrin-6B C5,C15-methyltransferase: cobL.
11) Cobalt-precorrin 7 => Cobalt-precorrin 8. Cobalt-precorrin 7 + S-Adenosyl-L-methionine <=> Cobalt-precorrin 8 + S-Adenosyl-L-homocysteine (R07775, EC 2.1.1.289). Catalysed by precorrin-6B C5,15-methyltransferase / cobalt-precorrin-6B C5,C15-methyltransferase: cobL.
12) Cobalt-precorrin 8 <=> Cobyrinate (R05814, EC 5.4.99.60). Catalysed by precorrin-8X/cobalt-precorrin-8 methylmutase: cobH.
13) Cobyrinate => Cob(II)yrinate a,c diamide. Cobyrinate + 2 L-Glutamine + 2 ATP + 2 H2O <=> Cob(II)yrinate a,c diamide + 2 L-Glutamate + 2 ADP + 2 Orthophosphate (R05815, EC 6.3.5.11). Catalysed by cobyrinic acid a,c-diamide synthase: cobB.

## Reaction sequence 10 (genes listed for only part of it)
1) L-Glutamate => L-Glutamyl-tRNA(Glu). tRNA(Glu) + L-Glutamate + ATP <=> L-Glutamyl-tRNA(Glu) + Diphosphate + AMP (R05578, EC 6.1.1.17). Catalysed by glutamyl-tRNA synthetase: gltX2 (RLO149_c024380), gltX1 (RLO149_c035620).
2) L-Glutamyl-tRNA(Glu) => (S)-4-Amino-5-oxopentanoate. Reaction R04109. No gene is listed for this step.
3) (S)-4-Amino-5-oxopentanoate => 5-Aminolevulinate. Reaction R02272. No gene is listed for this step.
4) 5-Aminolevulinate => Porphobilinogen. 2 5-Aminolevulinate <=> Porphobilinogen + 2 H2O (R00036, EC 4.2.1.24). Catalysed by porphobilinogen synthase: hemB (RLO149_c018060).
5) Porphobilinogen => Hydroxymethylbilane. 4 Porphobilinogen + H2O <=> Hydroxymethylbilane + 4 Ammonia (R00084, EC 2.5.1.61). Catalysed by hydroxymethylbilane synthase: hemC (RLO149_c034980).
6) Hydroxymethylbilane => Uroporphyrinogen III. Hydroxymethylbilane <=> Uroporphyrinogen III + H2O (R03165, EC 4.2.1.75). Catalysed by uroporphyrinogen-III synthase: RLO149_c041330.
7) Uroporphyrinogen III => Coproporphyrinogen III. Uroporphyrinogen III <=> Coproporphyrinogen III + 4 CO2 (R03197, EC 4.1.1.37). Catalysed by uroporphyrinogen decarboxylase: hemE (RLO149_c034970).
8) Coproporphyrinogen III => Protoporphyrinogen IX. Coproporphyrinogen III + Oxygen <=> Protoporphyrinogen IX + 2 CO2 + 2 H2O (R03220, EC 1.3.3.3). Catalysed by coproporphyrinogen III oxidase: hemF (RLO149_c035000). Alternatively: Coproporphyrinogen III + 2 S-Adenosyl-L-methionine <=> Protoporphyrinogen IX + 2 CO2 + 2 L-Methionine + 2 5'-Deoxyadenosine (R06895, EC 1.3.98.3). Catalysed by oxygen-independent coproporphyrinogen III oxidase: hemN3 (RLO149_c030180), hemN1 (RLO149_c035150).
9) Protoporphyrinogen IX => Protoporphyrin. Protoporphyrinogen IX + 3 Acceptor <=> Protoporphyrin + 3 Reduced acceptor (R12605, EC 1.3.99.-). Catalysed by protoporphyrinogen IX oxidase: RLO149_c041660.
10) Protoporphyrin => Heme. Protoporphyrin + Fe2+ <=> Heme + 2 H+ (R00310, EC 4.98.1.1). Catalysed by protoporphyrin/coproporphyrin ferrochelatase: hemH (RLO149_c041990).

## Reaction sequence 11 (genes listed for only part of it)
1) Cob(II)yrinate a,c diamide => Adenosyl cobyrinate a,c diamide. 2 ATP + 2 Cob(II)yrinate a,c diamide + [Reduced NADPH---hemoprotein reductase] <=> 2 Triphosphate + 2 Adenosyl cobyrinate a,c diamide + [Oxidized NADPH---hemoprotein reductase] (R12184, EC 2.5.1.17). Catalysed by cob(I)alamin adenosyltransferase: RLO149_c033970; cob(I)alamin adenosyltransferase: cobO (RLO149_c013150).
2) Adenosyl cobyrinate a,c diamide => Adenosyl cobyrinate hexaamide. Adenosyl cobyrinate a,c diamide + 4 L-Glutamine + 4 ATP + 4 H2O <=> Adenosyl cobyrinate hexaamide + 4 L-Glutamate + 4 Orthophosphate + 4 ADP (R05225, EC 6.3.5.10). Catalysed by adenosylcobyric acid synthase: cobQ (RLO149_c013140).
3) Adenosyl cobyrinate hexaamide => Adenosyl cobinamide. ATP + Adenosyl cobyrinate hexaamide + (R)-1-Aminopropan-2-ol <=> ADP + Orthophosphate + Adenosyl cobinamide (R07302, EC 6.3.1.10). Catalysed by cobalamin biosynthesis protein CobC: cobC (RLO149_c034530); adenosylcobinamide-phosphate synthase: cobD (RLO149_c034540).
4) Adenosyl cobinamide => Adenosyl cobinamide phosphate. Adenosyl cobinamide + ATP <=> Adenosyl cobinamide phosphate + ADP (R05221, EC 2.7.1.156). Catalysed by adenosylcobinamide kinase / adenosylcobinamide-phosphate guanylyltransferase: cobP (RLO149_c035830). Alternatively: Adenosyl cobinamide + GTP <=> Adenosyl cobinamide phosphate + GDP (R06558, EC 2.7.1.156). Catalysed by adenosylcobinamide kinase / adenosylcobinamide-phosphate guanylyltransferase: cobP.
- Alternative to steps 3-4: Adenosyl cobyrinate hexaamide => Adenosyl cobinamide phosphate. Adenosyl cobyrinate hexaamide + D-1-Aminopropan-2-ol O-phosphate + ATP <=> Adenosyl cobinamide phosphate + ADP + Orthophosphate (R06529, EC 6.3.1.10). Catalysed by cobalamin biosynthesis protein CobC: cobC; adenosylcobinamide-phosphate synthase: cobD.
5) Adenosyl cobinamide phosphate => Adenosine-GDP-cobinamide. Adenosyl cobinamide phosphate + GTP <=> Adenosine-GDP-cobinamide + Diphosphate (R05222, EC 2.7.7.62). Catalysed by adenosylcobinamide kinase / adenosylcobinamide-phosphate guanylyltransferase: cobP.
6) New starting compound: Dimethylbenzimidazole => N1-(5-Phospho-alpha-D-ribosyl)-5,6-dimethylbenzimidazole. Nicotinate D-ribonucleotide + Dimethylbenzimidazole <=> Nicotinate + N1-(5-Phospho-alpha-D-ribosyl)-5,6-dimethylbenzimidazole + H+ (R04148, EC 2.4.2.21). Catalysed by nicotinate-nucleotide--dimethylbenzimidazole phosphoribosyltransferase: cobT (RLO149_c028930).
7) N1-(5-Phospho-alpha-D-ribosyl)-5,6-dimethylbenzimidazole => alpha-Ribazole. Reaction R04594. No gene is listed for this step.
8) Adenosine-GDP-cobinamide + alpha-Ribazole => Cobamide coenzyme. Cobamide coenzyme + GMP <=> Adenosine-GDP-cobinamide + alpha-Ribazole (R05223, EC 2.7.8.26). Catalysed by adenosylcobinamide-GDP ribazoletransferase: cobS (RLO149_c028940).

## Reaction sequence 12 (genes listed for only part of it)
1) GTP => 2,5-Diamino-6-(5-phospho-D-ribosylamino)pyrimidin-4(3H)-one. GTP + 4 H2O <=> Formate + 2,5-Diamino-6-(5-phospho-D-ribosylamino)pyrimidin-4(3H)-one + 2 Orthophosphate (R00425, EC 3.5.4.25). Catalysed by GTP cyclohydrolase II: ribA (RLO149_c039330); 3,4-dihydroxy 2-butanone 4-phosphate synthase / GTP cyclohydrolase II: ribB (RLO149_c029170).
2) 2,5-Diamino-6-(5-phospho-D-ribosylamino)pyrimidin-4(3H)-one => 5-Amino-6-(5'-phosphoribosylamino)uracil. 2,5-Diamino-6-(5-phospho-D-ribosylamino)pyrimidin-4(3H)-one + H2O <=> 5-Amino-6-(5'-phosphoribosylamino)uracil + Ammonia (R03459, EC 3.5.4.26). Catalysed by diaminohydroxyphosphoribosylaminopyrimidine deaminase / 5-amino-6-(5-phosphoribosylamino)uracil reductase: ribD (RLO149_c029190).
3) 5-Amino-6-(5'-phosphoribosylamino)uracil => 5-Amino-6-(5'-phospho-D-ribitylamino)uracil. 5-Amino-6-(5'-phospho-D-ribitylamino)uracil + NADP+ <=> 5-Amino-6-(5'-phosphoribosylamino)uracil + NADPH + H+ (R03458, EC 1.1.1.193). Catalysed by diaminohydroxyphosphoribosylaminopyrimidine deaminase / 5-amino-6-(5-phosphoribosylamino)uracil reductase: ribD.
4) 5-Amino-6-(5'-phospho-D-ribitylamino)uracil => 5-Amino-6-(1-D-ribitylamino)uracil. Reaction R07280. No gene is listed for this step.
5) New starting compound: D-Ribulose 5-phosphate => L-3,4-Dihydroxybutan-2-one 4-phosphate. D-Ribulose 5-phosphate <=> L-3,4-Dihydroxybutan-2-one 4-phosphate + Formate (R07281, EC 4.1.99.12). Catalysed by 3,4-dihydroxy 2-butanone 4-phosphate synthase / GTP cyclohydrolase II: ribB.
6) 5-Amino-6-(1-D-ribitylamino)uracil + L-3,4-Dihydroxybutan-2-one 4-phosphate => 6,7-Dimethyl-8-(D-ribityl)lumazine. 5-Amino-6-(1-D-ribitylamino)uracil + L-3,4-Dihydroxybutan-2-one 4-phosphate <=> 6,7-Dimethyl-8-(D-ribityl)lumazine + 2 H2O + Orthophosphate (R04457, EC 2.5.1.78). Catalysed by 6,7-dimethyl-8-ribityllumazine synthase: ribH1 (RLO149_c029160), ribH2 (RLO149_c040460).
7) 6,7-Dimethyl-8-(D-ribityl)lumazine => Riboflavin. 2 6,7-Dimethyl-8-(D-ribityl)lumazine <=> Riboflavin + 5-Amino-6-(1-D-ribitylamino)uracil (R00066, EC 2.5.1.9). Catalysed by riboflavin synthase: ribE (RLO149_c029180).
8) Riboflavin => FMN. ATP + Riboflavin <=> ADP + FMN (R00549, EC 2.7.1.26). Catalysed by riboflavin kinase / FMN adenylyltransferase: ribF (RLO149_c027250).
9) FMN => FAD. ATP + FMN <=> Diphosphate + FAD (R00161, EC 2.7.7.2). Catalysed by riboflavin kinase / FMN adenylyltransferase: ribF.

## Reaction sequence 13 (genes listed for only part of it)
1) Malonyl-[acyl-carrier protein] => Malonyl-[acp] methyl ester. Reaction R09543. No gene is listed for this step.
2) Malonyl-[acp] methyl ester => 3-Ketoglutaryl-[acp] methyl ester. Malonyl-[acp] methyl ester + Malonyl-[acyl-carrier protein] <=> 3-Ketoglutaryl-[acp] methyl ester + CO2 + Acyl-carrier protein (R10115, EC 2.3.1.179, 2.3.1.41). Catalysed by 3-oxoacyl-[acyl-carrier-protein] synthase I: fabB (RLO149_c005080); 3-oxoacyl-[acyl-carrier-protein] synthase II: fabF2 (RLO149_c013970).
3) 3-Ketoglutaryl-[acp] methyl ester => 3-Hydroxyglutaryl-[acp] methyl ester. 3-Ketoglutaryl-[acp] methyl ester + NADPH + H+ <=> 3-Hydroxyglutaryl-[acp] methyl ester + NADP+ (R10116, EC 1.1.1.100). Catalysed by 3-oxoacyl-[acyl-carrier protein] reductase: fabG2 (RLO149_c004420), RLO149_c008570, fabG1 (RLO149_c013940), RLO149_c024810, RLO149_c025300, RLO149_p940280.
4) 3-Hydroxyglutaryl-[acp] methyl ester => Enoylglutaryl-[acp] methyl ester. 3-Hydroxyglutaryl-[acp] methyl ester <=> Enoylglutaryl-[acp] methyl ester + H2O (R10117, EC 4.2.1.59). Catalysed by 3-hydroxyacyl-[acyl-carrier-protein] dehydratase: fabZ (RLO149_c019630).
5) Enoylglutaryl-[acp] methyl ester => Glutaryl-[acp] methyl ester. Enoylglutaryl-[acp] methyl ester + NADPH + H+ <=> Glutaryl-[acp] methyl ester + NADP+ (R10118, EC 1.3.1.10). Catalysed by enoyl-[acyl-carrier protein] reductase I: fabI1 (RLO149_c005070), fabI2 (RLO149_c024210).
6) Glutaryl-[acp] methyl ester => 3-Ketopimeloyl-[acp] methyl ester. Glutaryl-[acp] methyl ester + Malonyl-[acyl-carrier protein] <=> 3-Ketopimeloyl-[acp] methyl ester + CO2 + Acyl-carrier protein (R10119, EC 2.3.1.179, 2.3.1.41). Catalysed by 3-oxoacyl-[acyl-carrier-protein] synthase I: fabB; 3-oxoacyl-[acyl-carrier-protein] synthase II: fabF2.

This pathway is Biosynthesis of cofactors - Roseobacter litoralis.
KEGG pathway rli01240
Class: Pathway map
